Gut microbiome atlas model msp_0414: Nitrogen metabolism
Organism: Duodenibacillus massiliensis (metagenomic species pangenome msp_0414)
6 reactions.
The model file names no subsystems; reactions are grouped by the subsystem or pathway that their identifiers have in BiGG, VMH, KEGG or MetaCyc, so a group may be only a fragment of its pathway.

1. Carbonic acid hydro-lyase, EC 4.2.1.1
   H+ + H2CO3 ⇌ H2O + CO2  (cytosol)

2. Ammonia:(acceptor) oxidoreductase, EC 1.7.1.10, 1.7.99.1
   NADH + 2 H+ + Hydroxylamine → H2O + NAD + NH3  (cytosol)

3. ATP:carbamate phosphotransferase, EC 2.7.2.2
   ADP + Carbamoylphosphate → ATP + H+ + Carbamate  (cytosol)

4. ammonia:ferricytochrome-c oxidoreductase, EC 1.7.2.2
   2 H2O + NH3 + 6 Cytochrome c3+ → 8 H+ + Nitrite + 6 Cytochrome c2+  (cytosol)

5. reduced ferredoxin:dinitrogen oxidoreductase (ATP-hydrolysing), EC 1.18.6.1
   16 H2O + 16 ATP + N2 + 8 Reducedferredoxin ⇌ 16 ADP + 16 Phosphate + 2 NH3 + 6 H+ + 8 Oxidizedferredoxin + H2  (cytosol)

6. ethylnitronate:oxygen 2-oxidoreductase (nitrite-forming), EC 1.13.12.16
   O2 + FMNH2 + Ethylnitronate → H2O + FMN + Acetaldehyde + Nitrite  (cytosol)